GDP-mannosebiosynthesisI in an organism or community that the file does not name
Subsystem of PlantCoreMetabolism v2.0.0 (sshameer/Sorghum), a genome-scale metabolic model of an organism or community that the file does not name. It holds 4 reactions.

reaction | equation | compartment | EC | gene rule | PMID
2.7.7.13_RXN_c: 2.7.7.13-RXN:Mannose-1-phosphate guanylyltransferase | MANNOSE-1P + 0.35 aGTP + 0.65 GTP + H+ -> GDP-MANNOSE + 0.35 aPPI + 0.65 PPi | cytoplasm | 2.7.7.13 | - | -
PGLUCISOM_RXN_c: PGLUCISOM-RXN:Glucose-6-phosphate isomerase | GLC-6-P <-> FRUCTOSE-6P | cytoplasm | 5.3.1.9 | - | -
MANNPISOM_RXN_c: MANNPISOM-RXN:Mannose-6-phosphate isomerase | FRUCTOSE-6P <-> MANNOSE-6P | cytoplasm | 5.3.1.8 | - | -
PGLUCISOM_RXN_p: PGLUCISOM-RXN:Glucose-6-phosphate isomerase | GLC-6-P <-> FRUCTOSE-6P | plastid | 5.3.1.9 | - | -